A KEGG organism pathway
Organism: Agrobacterium vitis VAR03-1 (Prokaryotes > Bacteria > Alphaproteobacteria > Agrobacterium)
Projected from a reference pathway through KEGG orthologs, so not all of it need apply to this organism.
Only part of this genome's gene assignments is listed here.

[Reaction sequence 1]
(1) UDP-glucose <=> UDP-alpha-D-galactose (R00291, EC 5.1.3.2). Catalysed by UDP-glucose 4-epimerase: galE (RvVAR031_08670), RvVAR031_14570.
(2) UDP-alpha-D-galactose <=> UDP-alpha-D-galactofuranose (R00505, EC 5.4.99.9). Catalysed by UDP-galactopyranose mutase: glf (RvVAR031_24980).

[Further reactions]
- D-Galactose <=> alpha-D-Galactose (R10619, EC 5.1.3.3). Catalysed by aldose 1-epimerase: galM (RvVAR031_02520).
- 2-Dehydro-3-deoxy-D-galactonate => 2-Dehydro-3-deoxy-6-phospho-D-galactonate. ATP + 2-Dehydro-3-deoxy-D-galactonate <=> ADP + 2-Dehydro-3-deoxy-6-phospho-D-galactonate (R03387, EC 2.7.1.58). Catalysed by 2-dehydro-3-deoxygalactonokinase: dgoK (RvVAR031_31730).
- 2-Dehydro-3-deoxy-6-phospho-D-galactonate => D-Glyceraldehyde 3-phosphate. 2-Dehydro-3-deoxy-6-phospho-D-galactonate <=> Pyruvate + D-Glyceraldehyde 3-phosphate (R01064, EC 4.1.2.21). Catalysed by 2-dehydro-3-deoxyphosphogalactonate aldolase: dgoA (RvVAR031_31740).
- Galactitol => D-Tagatose. Galactitol + NAD+ <=> D-Tagatose + NADH + H+ (R02928, EC 1.1.1.16). Catalysed by galactitol 2-dehydrogenase / sorbitol dehydrogenase: smoS (RvVAR031_28580).
- D-Tagatose 1,6-bisphosphate <=> Glycerone phosphate + D-Glyceraldehyde 3-phosphate (R01069, EC 4.1.2.40). Catalysed by tagatose 1,6-diphosphate aldolase: RvVAR031_40320.
- D-Galactose => D-Galactono-1,4-lactone. D-Galactose + NAD+ <=> D-Galactono-1,4-lactone + NADH + H+ (R01094, EC 1.1.1.48). Catalysed by D-galactose 1-dehydrogenase: RvVAR031_31710.
- D-Galactose => D-Galactono-1,4-lactone. D-Galactose + NADP+ <=> D-Galactono-1,4-lactone + NADPH + H+ (R01097, EC 1.1.1.48). Catalysed by D-galactose 1-dehydrogenase: RvVAR031_31710.
- Lactose => alpha-D-Glucose + D-Galactose. Lactose + H2O <=> alpha-D-Glucose + D-Galactose (R01678, EC 3.2.1.23). Catalysed by beta-galactosidase: lacZ (RvVAR031_40940).
- alpha-D-Glucose <=> alpha-D-Glucose 6-phosphate. ATP + alpha-D-Glucose <=> ADP + alpha-D-Glucose 6-phosphate (R01786, EC 2.7.1.2). Catalysed by glucokinase: glk (RvVAR031_05680).
- Galactan => D-Galactose. Galactan + H2O <=> D-Galactose + Galactan (R01105, EC 3.2.1.23). Catalysed by beta-galactosidase: lacZ; beta-galactosidase: RvVAR031_33270.
- alpha-D-Galactosyl-(1->3)-1D-myo-inositol <=> D-Galactose + myo-Inositol. alpha-D-Galactosyl-(1->3)-1D-myo-inositol + H2O <=> myo-Inositol + D-Galactose (R01194, EC 3.2.1.22). Catalysed by alpha-galactosidase: RvVAR031_38230, RvVAR031_38280; alpha-galactosidase: RvVAR031_33250.
- Raffinose => Sucrose. Raffinose + H2O <=> D-Galactose + Sucrose (R01103, EC 3.2.1.22). Catalysed by alpha-galactosidase: RvVAR031_38230, RvVAR031_38280; alpha-galactosidase: RvVAR031_33250.
- Sucrose => D-Glucose + D-Fructose. Sucrose + H2O <=> D-Fructose + D-Glucose (R00801, EC 3.2.1.20). Catalysed by alpha-glucosidase: aglA_1 (RvVAR031_09480), aglA_2 (RvVAR031_26560).
- Melibiose => D-Galactose + D-Glucose. Melibiose + H2O <=> D-Galactose + D-Glucose (R01101, EC 3.2.1.22). Catalysed by alpha-galactosidase: RvVAR031_38230, RvVAR031_38280; alpha-galactosidase: RvVAR031_33250.
- Stachyose => D-Galactose + Raffinose. Stachyose + H2O <=> Raffinose + D-Galactose (R03634, EC 3.2.1.22). Catalysed by alpha-galactosidase: RvVAR031_38230, RvVAR031_38280; alpha-galactosidase: RvVAR031_33250.
- D-Gal alpha 1->6D-Gal alpha 1->6D-Glucose => Melibiose + D-Galactose. D-Gal alpha 1->6D-Gal alpha 1->6D-Glucose + H2O <=> D-Galactose + Melibiose (R05549, EC 3.2.1.22). Catalysed by alpha-galactosidase: RvVAR031_38230, RvVAR031_38280; alpha-galactosidase: RvVAR031_33250.
- D-Glucose 1-phosphate <=> UDP-glucose. UTP + D-Glucose 1-phosphate <=> Diphosphate + UDP-glucose (R00289, EC 2.7.7.9). Catalysed by UTP--glucose-1-phosphate uridylyltransferase: galU (RvVAR031_30240).
- D-Glucose 1-phosphate <=> alpha-D-Glucose 6-phosphate (R00959, EC 5.4.2.2). Catalysed by phosphoglucomutase: RvVAR031_30520.
- 3-beta-D-Galactosyl-sn-glycerol <=> Glycerol + D-Galactose. 3-beta-D-Galactosyl-sn-glycerol + H2O <=> D-Galactose + Glycerol (R01104, EC 3.2.1.22). Catalysed by alpha-galactosidase: RvVAR031_38230, RvVAR031_38280; alpha-galactosidase: RvVAR031_33250.
- Epimelibiose <=> D-Mannose + D-Galactose. Epimelibiose + H2O <=> D-Mannose + D-Galactose (R01329, EC 3.2.1.22). Catalysed by alpha-galactosidase: RvVAR031_38230, RvVAR031_38280; alpha-galactosidase: RvVAR031_33250.
- Melibiitol <=> D-Sorbitol + D-Galactose. Melibiitol + H2O <=> D-Sorbitol + D-Galactose (R02926, EC 3.2.1.22). Catalysed by alpha-galactosidase: RvVAR031_38230, RvVAR031_38280; alpha-galactosidase: RvVAR031_33250.

This pathway is Galactose metabolism - Agrobacterium vitis VAR03-1.
KEGG pathway avf00052
Class: Metabolism > Carbohydrate metabolism

[Modules complete in this genome]
- UDP-Galf biosynthesis, UDP-Glc => UDP-Galf (M01004)
